Tyrosine, Tryptophan, and Phenylalanine Metabolism in Achromobacter xylosoxidans
Subsystem of Achromobacter xylosoxidans GCA_001276315.1 (cristalzucsd/Achromobacter_xylosoxidans), a genome-scale metabolic model of Achromobacter xylosoxidans. It holds 22 reactions and 40 genes.
The model file names no subsystems; reactions are grouped by the subsystem or pathway that their identifiers have in BiGG, VMH, KEGG or MetaCyc, so a group may be only a fragment of its pathway.

reaction | equation | compartment | EC | gene rule | PMID
3-deoxy-D-arabino-heptulosonate 7-phosphate synthetase | Phosphoenolpyruvate + D-Erythrose 4-phosphate + H2O → Phosphate + 2-Dehydro-3-deoxy-D-arabino-heptonate 7-phosphate | cytoplasm | 2.5.1.54 | G_KOQ59947__46__1 or G_KOQ56041__46__1 | -
3-dehydroquinate synthase | 2-Dehydro-3-deoxy-D-arabino-heptonate 7-phosphate → Phosphate + 3-Dehydroquinate | cytoplasm | 4.2.3.4 | G_KOQ54854__46__1 | -
3-dehydroquinate dehydratase, irreversible | 3-Dehydroquinate → 3-Dehydroshikimate + H2O | cytoplasm | 4.2.1.10 | G_KOQ57169__46__1 | -
Shikimate dehydrogenase | H+ + 3-Dehydroshikimate + NADPH ⇌ Shikimate + NADP+ | cytoplasm | 1.1.1.25, 1.1.1.282 | G_KOQ57159__46__1 or G_KOQ57159__46__1 or G_KOQ61260__46__1 or G_KOQ57267__46__1 | -
Shikimate kinase | Shikimate + ATP → H+ + ADP + Shikimate 5-phosphate | cytoplasm | 2.7.1.71 | G_KOQ54853__46__1 | -
3-phosphoshikimate 1-carboxyvinyltransferase | Phosphoenolpyruvate + Shikimate 5-phosphate ⇌ Phosphate + 5-O-(1-Carboxyvinyl)-3-phosphoshikimate | cytoplasm | 2.5.1.19 | G_KOQ55350__46__1 | -
Chorismate synthase | 5-O-(1-Carboxyvinyl)-3-phosphoshikimate → Phosphate + Chorismate | cytoplasm | 4.2.3.5 | G_KOQ53074__46__1 | -
Anthranilate synthase | Chorismate + L-Glutamine → H+ + L-Glutamate + Anthranilate + Pyruvate | cytoplasm | 4.1.3.27 | G_KOQ60412__46__1 and (G_KOQ60388__46__1 or G_KOQ60388__46__1 or G_KOQ60388__46__1) | -
Anthranilate phosphoribosyltransferase | Anthranilate + 5-Phospho-alpha-D-ribose 1-diphosphate → N-(5-Phospho-D-ribosyl)anthranilate + Diphosphate | cytoplasm | 2.4.2.18 | G_KOQ60389__46__1 | -
Phosphoribosylanthranilate isomerase (irreversible) | N-(5-Phospho-D-ribosyl)anthranilate → 1-(2-Carboxyphenylamino)-1-deoxy-D-ribulose 5-phosphate | cytoplasm | 5.3.1.24 | G_KOQ57663__46__1 or G_KOQ57663__46__1 | -
Indole-3-glycerol-phosphate synthase | H+ + 1-(2-Carboxyphenylamino)-1-deoxy-D-ribulose 5-phosphate → C'-(3-Indolyl)-glycerol 3-phosphate + H2O + CO2 | cytoplasm | 4.1.1.48 | G_KOQ60390__46__1 | -
Tryptophan synthase (indoleglycerol phosphate) | C'-(3-Indolyl)-glycerol 3-phosphate → Glyceraldehyde 3-phosphate + Indole | cytoplasm | 4.1.2.8, 4.2.1.20 | (G_KOQ58415__46__1 or G_KOQ54580__46__1) and (G_KOQ54562__46__1 or G_KOQ58414__46__1) | -
Tryptophanase (L-tryptophan) | L-Tryptophan + H2O ⇌ Ammonium + Indole + Pyruvate | cytoplasm | 4.1.99.1 | G_KOQ57993__46__1 | -
Tryptophan synthase (indole) | L-Serine + Indole → L-Tryptophan + H2O | cytoplasm | 4.2.1.122, 4.2.1.20 | (G_KOQ54580__46__1 or G_KOQ58415__46__1) and (G_KOQ54562__46__1 or G_KOQ58414__46__1) | -
Tryptophan synthase (indoleglycerol phosphate) | L-Serine + C'-(3-Indolyl)-glycerol 3-phosphate → Glyceraldehyde 3-phosphate + L-Tryptophan + H2O | cytoplasm | 4.2.1.20 | (G_KOQ54580__46__1 or G_KOQ58415__46__1) and (G_KOQ54562__46__1 or G_KOQ58414__46__1) | -
Phenylalanine transaminase | 2-Oxoglutarate + L-Phenylalanine ⇌ Phenylpyruvate + L-Glutamate | cytoplasm | 2.6.1.57, 2.6.1.5, 2.6.1.9, 2.6.1.1 | G_KOQ51002__46__1 or G_KOQ49240__46__1 or G_KOQ50573__46__1 or G_KOQ59649__46__1 or G_KOQ55154__46__1 or G_KOQ55154__46__1 or G_KOQ52253__46__1 or G_KOQ52737__46__1 or G_KOQ53919__46__1 or G_KOQ61283__46__1 or G_KOQ56165__46__1 or G_KOQ56165__46__1 or G_KOQ59840__46__1 or G_KOQ56487__46__1 or G_KOQ55352__46__1 or G_KOQ55644__46__1 or G_KOQ54628__46__1 or G_KOQ57220__46__1 | -
Tyrosine transaminase | 2-Oxoglutarate + L-Tyrosine ⇌ 3-(4-Hydroxyphenyl)pyruvate + L-Glutamate | cytoplasm | 2.6.1.57, 2.6.1.5, 2.6.1.9, 2.6.1.1 | G_KOQ55644__46__1 or G_KOQ55596__46__1 | -
Prephenate dehydratase | H+ + Prephenate ⇌ Phenylpyruvate + H2O + CO2 | cytoplasm | 4.2.1.91, 4.2.1.51 | G_KOQ58775__46__1 | -
Chorismate mutase | Chorismate → Prephenate | cytoplasm | 5.4.99.5 | G_KOQ55353__46__1 | -
Prephenate dehydrogenase | NAD+ + Prephenate → 3-(4-Hydroxyphenyl)pyruvate + NADH + CO2 | cytoplasm | 1.3.1.12 | G_KOQ55351__46__1 | -
Quinate dehydrogenase | NAD+ + Quinate → 2 H+ + 3-Dehydroquinate + NADH | cytoplasm | 1.1.1.24, 1.1.1.282 | G_KOQ57267__46__1 | -
Quinate dehydrogenase (NADP) | NADP+ + Quinate → 2 H+ + 3-Dehydroquinate + NADPH | cytoplasm | - | G_KOQ57267__46__1 | -

Genes: G_KOQ57159__46__1, G_KOQ61260__46__1, G_KOQ57267__46__1, G_KOQ57993__46__1, G_KOQ54580__46__1, G_KOQ58415__46__1, G_KOQ54562__46__1, G_KOQ58414__46__1, G_KOQ55350__46__1, G_KOQ60412__46__1, G_KOQ60388__46__1, G_KOQ60389__46__1, G_KOQ55353__46__1, G_KOQ53074__46__1, G_KOQ60390__46__1, G_KOQ57169__46__1, G_KOQ59947__46__1, G_KOQ56041__46__1, G_KOQ51002__46__1, G_KOQ49240__46__1, G_KOQ50573__46__1, G_KOQ59649__46__1, G_KOQ55154__46__1, G_KOQ52253__46__1, G_KOQ52737__46__1, G_KOQ53919__46__1, G_KOQ61283__46__1, G_KOQ56165__46__1, G_KOQ59840__46__1, G_KOQ56487__46__1, G_KOQ55352__46__1, G_KOQ55644__46__1, G_KOQ54628__46__1, G_KOQ57220__46__1, G_KOQ55351__46__1, G_KOQ57663__46__1, G_KOQ55596__46__1, G_KOQ54853__46__1, G_KOQ54854__46__1, G_KOQ58775__46__1